One subsystem of KBase model GCF_000348805.1, a genome-scale metabolic model of Blattabacterium cuenoti BPAA: 10 reactions and 7 genes.
The model file names no subsystems; reactions are grouped by the subsystem or pathway that their identifiers have in BiGG, VMH, KEGG or MetaCyc, so a group may be only a fragment of its pathway.

- L-Glutamate5-semialdehyde → H2O + H+ + 1-Pyrroline-5-carboxylate in the cytosol. L-glutamate 5-semialdehyde dehydratase (spontaneous), no gene assigned.
- NADPH + 2 H+ + 1-Pyrroline-5-carboxylate → NADP + L-Proline in the cytosol. L-Proline:NADP+ 5-oxidoreductase (EC 1.5.1.2), no gene assigned.
- 2-Oxoglutarate + N-Acetylornithine ⇌ L-Glutamate + 2-Acetamido-5-oxopentanoate in the cytosol. N2-Acetyl-L-ornithine:2-oxoglutarate aminotransferase (EC 2.6.1.11), encoded by BPAA_RS01625.
- L-Glutamate + N-Acetylornithine → Ornithine + N-Acetyl-L-glutamate in the cytosol. N2-Acetyl-L-ornithine:L-glutamate N-acetyltransferase (EC 2.3.1.35), no gene assigned.
- H2O + N-Acetylornithine ⇌ Acetate + Ornithine in the cytosol. N2-Acetyl-L-ornithine amidohydrolase (EC 3.5.1.14, 3.5.1.16), encoded by BPAA_RS01600.
- Ornithine + Carbamoylphosphate → Phosphate + H+ + Citrulline in the cytosol. Carbamoyl-phosphate:L-ornithine carbamoyltransferase (EC 2.1.3.3), encoded by BPAA_RS01610.
- ATP + N-Acetyl-L-glutamate ⇌ ADP + n-acetylglutamyl-phosphate in the cytosol. ATP:N-acetyl-L-glutamate 5-phosphotransferase (EC 2.7.2.8), encoded by BPAA_RS01605.
- NADPH + H+ + n-acetylglutamyl-phosphate → NADP + Phosphate + 2-Acetamido-5-oxopentanoate in the cytosol. N-acetyl-L-glutamate-5-semialdehyde:NADP+ 5-oxidoreductase (phosphrylating) (EC 1.2.1.38), encoded by BPAA_RS01630.
- L-Arginine + H+ → CO2 + Agmatine in the cytosol. L-arginine carboxy-lyase (agmatine-forming) (EC 4.1.1.19), encoded by BPAA_RS02855.
- H2O + Agmatine → Urea + Putrescine in the cytosol. Agmatine amidinohydrolase (EC 3.5.3.11), encoded by BPAA_RS02860.

Genes: BPAA_RS01625, BPAA_RS02855, BPAA_RS01605, BPAA_RS01600, BPAA_RS02860, BPAA_RS01630, BPAA_RS01610

Subsystem: Arginine and proline metabolism